AGORA2 Salmonella enterica subsp enterica serovar Typhimurium str STm3: Glycolysis/gluconeogenesis
Organism: Salmonella enterica subsp enterica serovar Typhimurium str STm3
37 reactions and 63 genes.

1. 6-phospho-beta-glucosidase (6PHBG), EC 3.2.1.86
   Water + Salicin 6-phosphate => 2-(Hydroxymethyl)phenol + D-Glucose 6-phosphate  (cytosol)
   Genes: B573_RS34930 or WP_001270489.1 or WP_000078785.1 or WP_001230141.1

2. alpha-D-Glucose 6-phosphate ketol-isomerase (G6PI), EC 5.3.1.9
   D-Glucose 6-phosphate <=> beta-D-glucose 6-phosphate  (cytosol)
   Genes: WP_000790037.1 or B573_RS50570

3. beta-D-Glucose 6-phosphate ketol-isomerase (G6PI3), EC 5.3.1.9
   beta-D-glucose 6-phosphate <=> D-Fructose 6-phosphate  (cytosol)
   Genes: B573_RS50570 or WP_000790037.1

4. Phosphofructokinase (PFK), EC 2.7.1.11
   ATP + D-Fructose 6-phosphate => ADP + D-Fructose 1,6-bisphosphate + proton  (cytosol)
   Genes: 1218145.3.1248_23.peg or 1218145.3.4052_22.peg

5. Fructose-Bisphosphate Aldolase (FBA), EC 4.1.2.13
   D-Fructose 1,6-bisphosphate <=> Dihydroxyacetone phosphate + Glyceraldehyde 3-phosphate  (cytosol)
   Genes: 1218145.3.2162_4.peg or 1218145.3.3017_5.peg or 1218145.3.3772_5.peg

6. Triose-Phosphate Isomerase (TPI), EC 5.3.1.1
   Dihydroxyacetone phosphate <=> Glyceraldehyde 3-phosphate  (cytosol)
   Genes: 1218145.3.4072_45.peg

7. Glyceraldehyde-3-Phosphate Dehydrogenase (GAPD), EC 1.2.1.12, 1.2.1.59
   Glyceraldehyde 3-phosphate + Nicotinamide adenine dinucleotide + hydrogenphosphate <=> 3-Phospho-D-glyceroyl phosphate + proton + Nicotinamide adenine dinucleotide - reduced  (cytosol)

8. Acylphosphatase (ACYP), EC 3.6.1.7
   3-Phospho-D-glyceroyl phosphate + Water => 3-Phospho-D-glycerate + proton + hydrogenphosphate  (cytosol)
   Genes: B573_RS42745

9. Phosphoglycerate Kinase (PGK), EC 2.7.2.3
   3-Phospho-D-glycerate + ATP <=> 3-Phospho-D-glyceroyl phosphate + ADP  (cytosol)
   Genes: 1218145.3.3018_30.peg

10. Diphosphoglyceromutase (DPGM), EC 5.4.2.4
   3-Phospho-D-glyceroyl phosphate <=> 2,3-bisphosphonato-D-glycerate(5-) + proton  (cytosol)
   Genes: B573_RS39985 or WP_001103643.1 or B573_RS40080

11. Phosphoglycerate Mutase (PGM), EC 5.4.2.1, 5.4.2.11, 5.4.2.12
   D-Glycerate 2-phosphate <=> 3-Phospho-D-glycerate  (cytosol)
   Genes: 1218145.3.3688_34.peg or 1218145.3.4600_33.peg or 1218145.3.4744_33.peg

12. Fructose-Bisphosphatase (FBP), EC 3.1.3.11
   D-Fructose 1,6-bisphosphate + Water => D-Fructose 6-phosphate + hydrogenphosphate  (cytosol)
   Genes: 1218145.3.4076_10.peg or 1218145.3.4415_8.peg

13. Glucose-6-Phosphate Isomerase (PGI), EC 5.3.1.9
   D-Glucose 6-phosphate <=> D-Fructose 6-phosphate  (cytosol)
   Genes: 1218145.3.4211_27.peg

14. Phosphoglucomutase (PGMT), EC 5.4.2.2, 5.4.2.5, 5.4.2.8
   D-Glucose 1-phosphate <=> D-Glucose 6-phosphate  (cytosol)
   Genes: B573_RS30885

15. Salicin 6 phosphate glucohydrolase (6PHBG2), EC 3.2.1.86
   Water + Salicin 6-phosphate => 2-(Hydroxymethyl)phenol + beta-D-glucose 6-phosphate  (cytosol)
   Genes: (B573_RS34930 or WP_001230141.1 or WP_000078785.1 or WP_001270489.1) or (WP_001270489.1 or WP_000078785.1 or WP_001230141.1 or B573_RS34930)

16. Arbutin 6-phosphate glucohydrolase (AB6PGH), EC 3.2.1.86
   Arbutin 6-phosphate + Water => D-Glucose 6-phosphate + Hydroquinone  (cytosol)
   Genes: B573_RS34930 or WP_000078785.1 or WP_001230141.1 or WP_001270489.1

17. Arbutin 6-phosphate glucohydrolase (AB6PGH2), EC 3.2.1.86
   Arbutin 6-phosphate + Water => beta-D-glucose 6-phosphate + Hydroquinone  (cytosol)
   Genes: (WP_001270489.1 or WP_001230141.1 or WP_000078785.1 or B573_RS34930) or (B573_RS34930 or WP_001270489.1 or WP_000078785.1 or WP_001230141.1)

18. alcohol dehydrogenase (ethanol) (ALCD2x), EC 1.1.1.1, 1.1.1.71
   Ethanol + Nicotinamide adenine dinucleotide <=> Acetaldehyde + proton + Nicotinamide adenine dinucleotide - reduced  (cytosol)
   Genes: (WP_000152563.1 or WP_000864924.1 or B573_RS36395 or B573_RS49325 or WP_001058724.1 or B573_RS47755) or (B573_RS47755 or WP_001058724.1 or B573_RS49325 or B573_RS36395 or WP_000864924.1 or WP_000152563.1)

19. Aldehyde Dehydrogenase (Acetaldehyde, NAD) (ALDD2x), EC 1.2.1.3, 1.2.1.5
   Acetaldehyde + Water + Nicotinamide adenine dinucleotide => Acetate + 2 proton + Nicotinamide adenine dinucleotide - reduced  (cytosol)
   Genes: WP_000153505.1 or B573_RS34550 or WP_000183985.1 or WP_001097680.1

20. Acetyl Coenzyme A Synthetase (ACS), EC 6.2.1.1
   Acetate + ATP + Coenzyme A => Acetyl-CoA + AMP + Diphosphate  (cytosol)
   Genes: WP_000083882.1 or B573_RS50310

21. pyruvate dehydrogenase (dihydrolipoamide) reversible (PDHbr), EC 2.3.1.12
   S-Acetyldihydrolipoamide + Coenzyme A <=> Acetyl-CoA + dihydrolipoamide  (cytosol)
   Genes: B573_RS32520

22. pyruvate dehydrogenase (dihydrolipoamide dehydrogenase) (PDHc), EC 1.8.1.4
   dihydrolipoamide + Nicotinamide adenine dinucleotide => proton + lipoamide + Nicotinamide adenine dinucleotide - reduced  (cytosol)
   Genes: B573_RS30215 or WP_000972957.1

23. Thiamin diphosphate carboxylase (THMPPC)
   Acetaldehyde + Thiamine diphosphate <=> Hydroxy ethyl Thiamin diphosphate  (cytosol)
   Genes: B573_RS39275 or B573_RS39275

24. aldehyde dehydrogenase D glyceraldehyde NAD (ALDD8x)
   D-Glyceraldehyde + Water + Nicotinamide adenine dinucleotide => D-glycerate + 2 proton + Nicotinamide adenine dinucleotide - reduced  (cytosol)
   Genes: WP_001097680.1 or WP_000183985.1 or B573_RS34550 or WP_000153505.1

25. 6-phospho-beta-glucosidase (BGLA1), EC 3.2.1.86
   6-Phospho-beta-D-glucosyl-(1,4)-D-glucose + Water => D-Glucose 6-phosphate + D-glucose  (cytosol)
   Genes: (WP_001270489.1 or WP_001230141.1 or WP_000078785.1 or B573_RS34930) or (B573_RS34930 or WP_000078785.1 or WP_001230141.1 or WP_001270489.1)

26. aldose 1-epimerase (glucose), reversible (GALM1r), EC 5.1.3.3
   beta D-glucose <=> D-glucose  (cytosol)
   Genes: (WP_001675468.1 or B573_RS28115) or B573_RS28130

27. Hexokinase (D-Glucose:ATP) (HEX1), EC 2.7.1.1, 2.7.1.2
   ATP + D-glucose => ADP + D-Glucose 6-phosphate + proton  (cytosol)
   Genes: B573_RS39265 or WP_000170380.1

28. Enolase (ENO), EC 4.2.1.11
   D-Glycerate 2-phosphate <=> Water + Phosphoenolpyruvate  (cytosol)
   Genes: 1218145.3.2888_3.peg

29. Pyruvate Kinase (PYK), EC 2.7.1.40
   ADP + proton + Phosphoenolpyruvate => ATP + Pyruvate  (cytosol)
   Genes: 1218145.3.1299_36.peg or 1218145.3.1843_36.peg

30. L-Lactate Dehydrogenase (LDH_L), EC 1.1.1.27
   L-lactate + Nicotinamide adenine dinucleotide <=> proton + Nicotinamide adenine dinucleotide - reduced + Pyruvate  (cytosol)
   Genes: B573_RS41550 or B573_RS41550

31. phosphoenolpyruvate synthase (PPS), EC 2.7.9.2
   ATP + Water + Pyruvate => AMP + 2 proton + Phosphoenolpyruvate + hydrogenphosphate  (cytosol)
   Genes: B573_RS44410 or WP_000069340.1

32. fructose-1-phosphate kinase (FRUK), EC 2.7.1.56
   ATP + D-Fructose 1-phosphate => ADP + D-Fructose 1,6-bisphosphate + proton  (cytosol)
   Genes: (unknown gene and (B573_RS39505 or WP_001520582.1 or WP_000091249.1)) or (B573_RS28120 or WP_001049367.1)

33. Glucose-1-phosphatase, irreversible (G1PPi)
   D-Glucose 1-phosphate + Water => D-glucose + hydrogenphosphate  (cytosol)
   Genes: B573_RS42905 or WP_000965695.1

34. glucose-1-phosphate adenylyltransferase (GLGC), EC 2.7.7.27
   ATP + D-Glucose 1-phosphate + proton => ADP alpha-D-glucoside(2-) + Diphosphate  (cytosol)
   Genes: (B573_RS42305 or WP_000253995.1) and unknown gene

35. ATPD-glucose 6-phosphotransferase (HEXb), EC 2.7.1.1
   ATP + beta D-glucose => ADP + beta-D-glucose 6-phosphate + proton  (cytosol)
   Genes: B573_RS39265 or WP_000170380.1

36. 3-Phospho-D-erythronate hydro-lyase (PEHL)
   3-Phospho-D-erythronate <=> Water + Phosphoenol-4-deoxy-3-tetrulosonate  (cytosol)
   Genes: B573_RS38770 or WP_001255561.1

37. Phosphofructokinase (PFK_2), EC 2.7.1.11
   ATP + D-Tagatose 6-phosphate => ADP + proton + D-Tagatose 1,6-biphosphate  (cytosol)
   Genes: (unknown gene and (B573_RS39505 or WP_000091249.1 or WP_001520582.1)) or B573_RS33385 or (B573_RS28120 or WP_001049367.1)

Genes: B573_RS34930, WP_001270489.1, WP_000078785.1, WP_001230141.1, WP_000083882.1, B573_RS50310, B573_RS42745, WP_000152563.1, WP_000864924.1, B573_RS36395, B573_RS49325, WP_001058724.1, B573_RS47755, WP_000153505.1, B573_RS34550, WP_000183985.1, WP_001097680.1, B573_RS39985, WP_001103643.1, B573_RS40080, 1218145.3.2888_3.peg, 1218145.3.2162_4.peg, 1218145.3.3017_5.peg, 1218145.3.3772_5.peg, 1218145.3.4076_10.peg, 1218145.3.4415_8.peg, B573_RS39505, WP_001520582.1, WP_000091249.1, B573_RS28120, WP_001049367.1, B573_RS42905, WP_000965695.1, WP_000790037.1, B573_RS50570, WP_001675468.1, B573_RS28115, B573_RS28130, B573_RS42305, WP_000253995.1, B573_RS39265, WP_000170380.1, B573_RS41550, B573_RS32520, B573_RS30215, WP_000972957.1, B573_RS38770, WP_001255561.1, 1218145.3.1248_23.peg, 1218145.3.4052_22.peg, B573_RS33385, 1218145.3.4211_27.peg, 1218145.3.3018_30.peg, 1218145.3.3688_34.peg, 1218145.3.4600_33.peg, 1218145.3.4744_33.peg, B573_RS30885, B573_RS44410, WP_000069340.1, 1218145.3.1299_36.peg, 1218145.3.1843_36.peg, B573_RS39275, 1218145.3.4072_45.peg